The Consensus Genome-Scale Metabolic Model of Yeast (hongzhonglu/digital_cell_course): Glyoxylate and dicarboxylate metabolism
Organism: Saccharomyces cerevisiae S288C
6 reactions and 2 genes.

- 2 hydrogen peroxide -> 2 H2O + oxygen in the cytoplasm. catalase (EC 1.11.1.6), encoded by CTT1. PMID 3536508. KEGG R00009; MetaNetX MNXR96455. KEGG ID curated (PR #220)
- formate + NAD -> CO2 + NADH in the cytoplasm. formate dehydrogenase (EC 1.2.1.2), encoded by FDH1. KEGG R00519; MetaNetX MNXR99475.
- H2O + 2-phosphoglycolate -> phosphate + glycolate in the cytoplasm. 2-phosphoglycolate phosphohydrolase (EC 3.1.3.18), no gene assigned. KEGG R01334; MetaNetX MNXR102543. added after the Biolog update (PR #149); rhea:14369;2-phosphoglycolate_P Source
- 3-oxalomalate(3-) <-> glyoxylate + oxaloacetate in the cytoplasm. 3-oxalomalate glyoxylate-lyase (oxaloacetate-forming) (EC 4.1.3.13), no gene assigned. KEGG R00477; MetaNetX MNXR106549. added after the Biolog update (PR #149); rhea:22032;3-oxalomalate(3-)_C Source
- CoA + H+ + 2-hydroxyglutarate <-> glyoxylate + H2O + propionyl-CoA in the cytoplasm. seed:rxn00681, no gene assigned. MetaNetX MNXR134240. metabolites observed in metabolomics data (PR #156) | model.S(400,3932) curated (PR #222) | model.S(601,3932) curated (PR #222) | model.S(610,3932) curated (PR #222)
- glyoxylate + H2O + propionyl-CoA -> CoA + H+ + (2R,3S)-3-methylmalate in the cytoplasm. malate/beta-methylmalate synthase (EC 2.3.3.-), no gene assigned. MetaNetX MNXR121603. metabolites observed in metabolomics data (PR #156)